Glyoxylate and dicarboxylate metabolism in Dorea formicigenerans ATCC 27755
Subsystem of Dorea formicigenerans ATCC 27755 (cgj-tang/MAMBO_MCMC_run), a genome-scale metabolic model of Dorea formicigenerans ATCC 27755. It holds 4 reactions and 4 genes.
The model file names no subsystems; reactions are grouped by the subsystem or pathway that their identifiers have in BiGG, VMH, KEGG or MetaCyc, so a group may be only a fragment of its pathway.

reaction | equation | compartment | EC | gene rule | PMID
DDPGA: 2-dehydro-3-deoxy-phosphogluconate aldolase | 4-hydroxy-2-oxoglutarate(2-) ⇌ glyoxylate + pyruvate | cytosol | 4.1.2.14 | (g.1356.peg.797 [g214] and g.1356.peg.797 [g214]) or g.1356.peg.797 [g214] | -
GLXO1: glyoxylate oxidase | glyoxylate + H2O + NAD+ → 2 H+ + NADH + oxalate(2-) | cytosol | 1.2.3.5 | g.1356.peg.2897 [g21] | -
GCALDL: Glycoaldehyde:CO2 ligase | CO2 + glycolaldehyde → H+ + 3-hydroxypyruvate | cytosol | 4.1.1.40 | g.1356.peg.2071 [g174] | -
TRSARry: tartronate semialdehyde reductase, NADP | 2-Hydroxy-3-oxopropanoate + H+ + NADPH → D-glycerate + NADP+ | cytosol | 1.1.1.60 | g.1356.peg.2451 [g588] or g.1356.peg.2451 [g588] | -